blankName (saracardoso/Metabolic_Models): Transport reactions (part 20 of 21)
Organism: Homo sapiens
4034 reactions and 586 genes.

3806. Transport of 1-Phosphatidyl-1D-Myo-Inositol (MAR11583)
   PI pool [cytosol] => PI pool [extracellular]
   Evidence: PMID 8145081 Closed in the default model.

3807. Transport of 1-Phosphatidyl-1D-Myo-Inositol, Vescicular (MAR11649), EC 3.6.3.44, 3.6.3.1
   PI pool [extracellular] => PI pool [cytosol]
   Evidence: PMID 10856719

3808. Transport of 1-Palmitoylglycerophosphoinositol (MAR11584)
   1-Palmitoylglycerophosphoinositol [cytosol] => 1-Palmitoylglycerophosphoinositol [extracellular]
   Evidence: PMID 8145081 Closed in the default model.

3809. Transport of 1-Palmitoylglycerophosphoinositol, Vescicular (MAR11651)
   1-Palmitoylglycerophosphoinositol [extracellular] => 1-Palmitoylglycerophosphoinositol [cytosol]
   Evidence: PMID 10856719 Closed in the default model.

3810. Transport of 1-Arachidonoylglycerophosphoinositol (MAR11585)
   1-Arachidonoylglycerophosphoinositol [cytosol] => 1-Arachidonoylglycerophosphoinositol [extracellular]
   Evidence: PMID 8145081 Closed in the default model.

3811. Transport of 1-Arachidonoylglycerophosphoinositol, Vescicular (MAR11650)
   1-Arachidonoylglycerophosphoinositol [extracellular] => 1-Arachidonoylglycerophosphoinositol [cytosol]
   Evidence: PMID 10856719 Closed in the default model.

3812. Transport of 1-Stearoylglycerophosphoinositol (MAR11586)
   1-Stearoylglycerophosphoinositol [cytosol] => 1-Stearoylglycerophosphoinositol [extracellular]
   Evidence: PMID 8145081 Closed in the default model.

3813. Transport of 1-Stearoylglycerophosphoinositol, Vescicular (MAR11652)
   1-Stearoylglycerophosphoinositol [extracellular] => 1-Stearoylglycerophosphoinositol [cytosol]
   Evidence: PMID 10856719 Closed in the default model.

3814. Transport of 1-Docosahexenoylglycerophosphocholine (Delta 4, 7, 10, 13, 16, 19), Sn1-Lpc (22:6) (MAR11587), EC 3.6.3.44, 3.6.3.1
   ATP [cytosol] + H2O [cytosol] + 1-Docosahexenoylglycerophosphocholine (Delta 4, 7, 10, 13, 16, 19), Sn1-Lpc (22:6) [cytosol] => ADP [cytosol] + H+ [cytosol] + Pi [cytosol] + 1-Docosahexenoylglycerophosphocholine (Delta 4, 7, 10, 13, 16, 19), Sn1-Lpc (22:6) [extracellular]
   Genes: ABCB4 or ATP8B1 or ATP8B2 or ABCA1 or ATP10A
   Evidence: PMID 9070263, 11355874, 25947375 Closed in the default model.

3815. Transport of 1-Docosahexenoylglycerophosphocholine (Delta 4, 7, 10, 13, 16, 19), Sn1-Lpc (22:6), Vescicular (MAR11674), EC 3.6.3.44, 3.6.3.1
   1-Docosahexenoylglycerophosphocholine (Delta 4, 7, 10, 13, 16, 19), Sn1-Lpc (22:6) [extracellular] => 1-Docosahexenoylglycerophosphocholine (Delta 4, 7, 10, 13, 16, 19), Sn1-Lpc (22:6) [cytosol]
   Evidence: PMID 10856719 Closed in the default model.

3816. Transport of 2-Linoleoylglycerophosphocholine (MAR11588), EC 3.6.3.44, 3.6.3.1
   ATP [cytosol] + H2O [cytosol] + 2-Linoleoylglycerophosphocholine [cytosol] => ADP [cytosol] + H+ [cytosol] + Pi [cytosol] + 2-Linoleoylglycerophosphocholine [extracellular]
   Genes: ABCB4 or ATP8B1 or ATP8B2 or ABCA1 or ATP10A
   Evidence: PMID 9070263, 11355874, 25947375 Closed in the default model.

3817. Transport of 2-Linoleoylglycerophosphocholine, Vescicular (MAR11653)
   2-Linoleoylglycerophosphocholine [extracellular] => 2-Linoleoylglycerophosphocholine [cytosol]
   Evidence: PMID 10856719 Closed in the default model.

3818. Transport of 2-Oleoylglycerophosphocholine (MAR11589), EC 3.6.3.44, 3.6.3.1
   ATP [cytosol] + H2O [cytosol] + 2-Oleoylglycerophosphocholine [cytosol] => ADP [cytosol] + H+ [cytosol] + Pi [cytosol] + 2-Oleoylglycerophosphocholine [extracellular]
   Genes: ABCB4 or ATP8B1 or ATP8B2 or ABCA1 or ATP10A
   Evidence: PMID 9070263, 11355874, 25947375 Closed in the default model.

3819. Transport of 2-Oleoylglycerophosphocholine, Vescicular (MAR11654)
   2-Oleoylglycerophosphocholine [extracellular] => 2-Oleoylglycerophosphocholine [cytosol]
   Evidence: PMID 10856719 Closed in the default model.

3820. Transport of 2-Stearoylglycerophosphocholine (MAR11590), EC 3.6.3.44, 3.6.3.1
   ATP [cytosol] + H2O [cytosol] + 2-Stearoylglycerophosphocholine [cytosol] => ADP [cytosol] + H+ [cytosol] + Pi [cytosol] + 2-Stearoylglycerophosphocholine [extracellular]
   Genes: ABCB4 or ATP8B1 or ATP8B2 or ABCA1 or ATP10A
   Evidence: PMID 9070263, 11355874, 25947375 Closed in the default model.

3821. Transport of 2-Stearoylglycerophosphocholine, Vescicular (MAR11655)
   2-Stearoylglycerophosphocholine [extracellular] => 2-Stearoylglycerophosphocholine [cytosol]
   Evidence: PMID 10856719 Closed in the default model.

3822. Transport of 1-Arachidonoyl-Glycero-3-Phosphocholine (MAR11591), EC 3.6.3.44, 3.6.3.1
   ATP [cytosol] + H2O [cytosol] + 1-Arachidonoyl-Glycero-3-Phosphocholine [cytosol] => ADP [cytosol] + H+ [cytosol] + Pi [cytosol] + 1-Arachidonoyl-Glycero-3-Phosphocholine [extracellular]
   Genes: ABCB4 or ATP8B1 or ATP8B2 or ABCA1 or ATP10A
   Evidence: PMID 9070263, 11355874, 25947375 Closed in the default model.

3823. Transport of 1-Arachidonoyl-Glycero-3-Phosphocholine, Vescicular (MAR11656)
   1-Arachidonoyl-Glycero-3-Phosphocholine [extracellular] => 1-Arachidonoyl-Glycero-3-Phosphocholine [cytosol]
   Evidence: PMID 10856719 Closed in the default model.

3824. Transport of 1-Docosahexaenoylglycerophosphocholine (MAR11592), EC 3.6.3.44, 3.6.3.1
   ATP [cytosol] + H2O [cytosol] + 1-Docosahexaenoylglycerophosphocholine [cytosol] => ADP [cytosol] + H+ [cytosol] + Pi [cytosol] + 1-Docosahexaenoylglycerophosphocholine [extracellular]
   Genes: ABCB4 or ATP8B1 or ATP8B2 or ABCA1 or ATP10A
   Evidence: PMID 9070263, 11355874, 25947375 Closed in the default model.

3825. Transport of 1-Docosahexaenoylglycerophosphocholine, Vescicular (MAR11657)
   1-Docosahexaenoylglycerophosphocholine [extracellular] => 1-Docosahexaenoylglycerophosphocholine [cytosol]
   Evidence: PMID 10856719 Closed in the default model.

3826. Transport of 1-Eicosadienoylglycerophosphocholine (Delta 11, 14) (MAR11593), EC 3.6.3.44, 3.6.3.1
   ATP [cytosol] + H2O [cytosol] + 1-Eicosadienoylglycerophosphocholine (Delta 11,14) [cytosol] => ADP [cytosol] + H+ [cytosol] + Pi [cytosol] + 1-Eicosadienoylglycerophosphocholine (Delta 11,14) [extracellular]
   Genes: ABCB4 or ATP8B1 or ATP8B2 or ABCA1 or ATP10A
   Evidence: PMID 9070263, 11355874, 25947375 Closed in the default model.

3827. Transport of 1-Eicosadienoylglycerophosphocholine (Delta 11, 14), Vescicular (MAR11658)
   1-Eicosadienoylglycerophosphocholine (Delta 11,14) [extracellular] => 1-Eicosadienoylglycerophosphocholine (Delta 11,14) [cytosol]
   Evidence: PMID 10856719 Closed in the default model.

3828. Transport of 1-Eicosatrienoylglycerophosphocholine (Delta 11, 14, 17) (MAR11594), EC 3.6.3.44, 3.6.3.1
   ATP [cytosol] + H2O [cytosol] + 1-Eicosatrienoylglycerophosphocholine (Delta 11, 14, 17) [cytosol] => ADP [cytosol] + H+ [cytosol] + Pi [cytosol] + 1-Eicosatrienoylglycerophosphocholine (Delta 11, 14, 17) [extracellular]
   Genes: ABCB4 or ATP8B1 or ATP8B2 or ABCA1 or ATP10A
   Evidence: PMID 9070263, 11355874, 25947375 Closed in the default model.

3829. Transport of 1-Eicosatrienoylglycerophosphocholine (Delta 11, 14, 17), Vescicular (MAR11659)
   1-Eicosatrienoylglycerophosphocholine (Delta 11, 14, 17) [extracellular] => 1-Eicosatrienoylglycerophosphocholine (Delta 11, 14, 17) [cytosol]
   Evidence: PMID 10856719 Closed in the default model.

3830. Transport of 1-Heptadecanoylglycerophosphocholine (MAR11595), EC 3.6.3.44, 3.6.3.1
   ATP [cytosol] + H2O [cytosol] + 1-Heptadecanoylglycerophosphocholine [cytosol] => ADP [cytosol] + H+ [cytosol] + Pi [cytosol] + 1-Heptadecanoylglycerophosphocholine [extracellular]
   Genes: ABCB4 or ATP8B1 or ATP8B2 or ABCA1 or ATP10A
   Evidence: PMID 9070263, 11355874, 25947375 Closed in the default model.

3831. Transport of 1-Heptadecanoylglycerophosphocholine, Vescicular (MAR11660)
   1-Heptadecanoylglycerophosphocholine [extracellular] => 1-Heptadecanoylglycerophosphocholine [cytosol]
   Evidence: PMID 10856719 Closed in the default model.

3832. Transport of 1-Linoleoylglycerophosphocholine (Delta 9, 12) (MAR11596), EC 3.6.3.44, 3.6.3.1
   ATP [cytosol] + H2O [cytosol] + 1-Linoleoylglycerophosphocholine (Delta 9,12) [cytosol] => ADP [cytosol] + H+ [cytosol] + Pi [cytosol] + 1-Linoleoylglycerophosphocholine (Delta 9,12) [extracellular]
   Genes: ABCB4 or ATP8B1 or ATP8B2 or ABCA1 or ATP10A
   Evidence: PMID 9070263, 11355874, 25947375 Closed in the default model.

3833. Transport of 1-Linoleoylglycerophosphocholine (Delta 9, 12), Vescicular (MAR11661), EC 3.6.3.44, 3.6.3.1
   1-Linoleoylglycerophosphocholine (Delta 9,12) [extracellular] => 1-Linoleoylglycerophosphocholine (Delta 9,12) [cytosol]
   Evidence: PMID 10856719 Closed in the default model.

3834. Transport of 1-Myristoylglycerophosphocholine (MAR11597), EC 3.6.3.44, 3.6.3.1
   ATP [cytosol] + H2O [cytosol] + 1-Myristoylglycerophosphocholine [cytosol] => ADP [cytosol] + H+ [cytosol] + Pi [cytosol] + 1-Myristoylglycerophosphocholine [extracellular]
   Genes: ABCB4 or ATP8B1 or ATP8B2 or ABCA1 or ATP10A
   Evidence: PMID 9070263, 11355874, 25947375 Closed in the default model.

3835. Transport of 1-Myristoylglycerophosphocholine, Vescicular (MAR11662)
   1-Myristoylglycerophosphocholine [extracellular] => 1-Myristoylglycerophosphocholine [cytosol]
   Evidence: PMID 10856719 Closed in the default model.

3836. Transport of 1-Pentadecanoylglycerophosphocholine, Sn1-Lpc (15:0) (MAR11598), EC 3.6.3.44, 3.6.3.1
   ATP [cytosol] + H2O [cytosol] + 1-Pentadecanoylglycerophosphocholine, Sn1-Lpc (15:0) [cytosol] => ADP [cytosol] + H+ [cytosol] + Pi [cytosol] + 1-Pentadecanoylglycerophosphocholine, Sn1-Lpc (15:0) [extracellular]
   Genes: ABCB4 or ATP8B1 or ATP8B2 or ABCA1 or ATP10A
   Evidence: PMID 9070263, 11355874, 25947375 Closed in the default model.

3837. Transport of 1-Pentadecanoylglycerophosphocholine, Sn1-Lpc (15:0), Vescicular (MAR11663)
   1-Pentadecanoylglycerophosphocholine, Sn1-Lpc (15:0) [extracellular] => 1-Pentadecanoylglycerophosphocholine, Sn1-Lpc (15:0) [cytosol]
   Evidence: PMID 10856719 Closed in the default model.

3838. Transport of 1-Octadeca-Trienoylglycerophosphocholine, Sn1-Lpc (18:3, Delta 9, 12, 15) (MAR11599), EC 3.6.3.44, 3.6.3.1
   ATP [cytosol] + H2O [cytosol] + 1-Octadeca-Trienoylglycerophosphocholine, Sn1-Lpc (18:3, Delta 9, 12, 15) [cytosol] => ADP [cytosol] + H+ [cytosol] + Pi [cytosol] + 1-Octadeca-Trienoylglycerophosphocholine, Sn1-Lpc (18:3, Delta 9, 12, 15) [extracellular]
   Genes: ABCB4 or ATP8B1 or ATP8B2 or ABCA1 or ATP10A
   Evidence: PMID 9070263, 11355874, 25947375 Closed in the default model.

3839. Transport of 1-Octadeca-Trienoylglycerophosphocholine, Sn1-Lpc (18:3, Delta 9, 12, 15), Vescicular (MAR11664)
   1-Octadeca-Trienoylglycerophosphocholine, Sn1-Lpc (18:3, Delta 9, 12, 15) [extracellular] => 1-Octadeca-Trienoylglycerophosphocholine, Sn1-Lpc (18:3, Delta 9, 12, 15) [cytosol]
   Evidence: PMID 10856719 Closed in the default model.

3840. Transport of 1-Octadeca-Trienoylglycerophosphocholine, Sn1-Lpc (18:3, Delta 6, 9, 12) (MAR11600), EC 3.6.3.44, 3.6.3.1
   ATP [cytosol] + H2O [cytosol] + 1-Octadeca-Trienoylglycerophosphocholine, Sn1-Lpc (18:3, Delta 6, 9, 12) [cytosol] => ADP [cytosol] + H+ [cytosol] + Pi [cytosol] + 1-Octadeca-Trienoylglycerophosphocholine, Sn1-Lpc (18:3, Delta 6, 9, 12) [extracellular]
   Genes: ABCB4 or ATP8B1 or ATP8B2 or ABCA1 or ATP10A
   Evidence: PMID 9070263, 11355874, 25947375 Closed in the default model.

3841. Transport of 1-Octadeca-Trienoylglycerophosphocholine, Sn1-Lpc (18:3, Delta 6, 9, 12), Vescicular (MAR11665)
   1-Octadeca-Trienoylglycerophosphocholine, Sn1-Lpc (18:3, Delta 6, 9, 12) [extracellular] => 1-Octadeca-Trienoylglycerophosphocholine, Sn1-Lpc (18:3, Delta 6, 9, 12) [cytosol]
   Evidence: PMID 10856719 Closed in the default model.

3842. Transport of 1-NoNADecanoylglycerophosphocholine, Sn1-Lpc (19:0) (MAR11601), EC 3.6.3.44, 3.6.3.1
   ATP [cytosol] + H2O [cytosol] + 1-Nonadecanoylglycerophosphocholine, Sn1-Lpc (19:0) [cytosol] => ADP [cytosol] + H+ [cytosol] + Pi [cytosol] + 1-Nonadecanoylglycerophosphocholine, Sn1-Lpc (19:0) [extracellular]
   Genes: ABCB4 or ATP8B1 or ATP8B2 or ABCA1 or ATP10A
   Evidence: PMID 9070263, 11355874, 25947375 Closed in the default model.

3843. Transport of 1-NoNADecanoylglycerophosphocholine, Sn1-Lpc (19:0), Vescicular (MAR11666), EC 3.6.3.44, 3.6.3.1
   1-Nonadecanoylglycerophosphocholine, Sn1-Lpc (19:0) [extracellular] => 1-Nonadecanoylglycerophosphocholine, Sn1-Lpc (19:0) [cytosol]
   Evidence: PMID 10856719 Closed in the default model.

3844. Transport of 1-Eicosenoylglycerophosphocholine (Delta 11) , Sn1-Lpc (20:1) (MAR11602), EC 3.6.3.44, 3.6.3.1
   ATP [cytosol] + H2O [cytosol] + 1-Eicosenoylglycerophosphocholine (Delta 11) ,Sn1-Lpc (20:1) [cytosol] => ADP [cytosol] + H+ [cytosol] + Pi [cytosol] + 1-Eicosenoylglycerophosphocholine (Delta 11) ,Sn1-Lpc (20:1) [extracellular]
   Genes: ABCB4 or ATP8B1 or ATP8B2 or ABCA1 or ATP10A
   Evidence: PMID 9070263, 11355874, 25947375 Closed in the default model.

3845. Transport of 1-Eicosenoylglycerophosphocholine (Delta 11) , Sn1-Lpc (20:1), Vescicular (MAR11667), EC 3.6.3.44, 3.6.3.1
   1-Eicosenoylglycerophosphocholine (Delta 11) ,Sn1-Lpc (20:1) [extracellular] => 1-Eicosenoylglycerophosphocholine (Delta 11) ,Sn1-Lpc (20:1) [cytosol]
   Evidence: PMID 10856719 Closed in the default model.

3846. Transport of 1-Dihomo-Linolenoylglycerophosphocholine (20:3, Delta 8, 11, 14), Lysopc A C20:3 (MAR11603), EC 3.6.3.44, 3.6.3.1
   ATP [cytosol] + H2O [cytosol] + 1-Dihomo-Linolenoylglycerophosphocholine (20:3, Delta 8, 11, 14), Lysopc A C20:3 [cytosol] => ADP [cytosol] + H+ [cytosol] + Pi [cytosol] + 1-Dihomo-Linolenoylglycerophosphocholine (20:3, Delta 8, 11, 14), Lysopc A C20:3 [extracellular]
   Genes: ABCB4 or ATP8B1 or ATP8B2 or ABCA1 or ATP10A
   Evidence: PMID 9070263, 11355874, 25947375 Closed in the default model.

3847. Transport of 1-Dihomo-Linolenoylglycerophosphocholine (20:3, Delta 8, 11, 14), Lysopc A C20:3, Vescicular (MAR11668), EC 3.6.3.44, 3.6.3.1
   1-Dihomo-Linolenoylglycerophosphocholine (20:3, Delta 8, 11, 14), Lysopc A C20:3 [extracellular] => 1-Dihomo-Linolenoylglycerophosphocholine (20:3, Delta 8, 11, 14), Lysopc A C20:3 [cytosol]
   Evidence: PMID 10856719 Closed in the default model.

3848. Transport of 1-Eicosatetraenoylglycerophosphocholine (Delta 8, 11, 14, 17), Sn1-Lpc (20:4) (MAR11604), EC 3.6.3.44, 3.6.3.1
   ATP [cytosol] + H2O [cytosol] + 1-Eicosatetraenoylglycerophosphocholine (Delta 8, 11, 14, 17), Sn1-Lpc (20:4) [cytosol] => ADP [cytosol] + H+ [cytosol] + Pi [cytosol] + 1-Eicosatetraenoylglycerophosphocholine (Delta 8, 11, 14, 17), Sn1-Lpc (20:4) [extracellular]
   Genes: ABCB4 or ATP8B1 or ATP8B2 or ABCA1 or ATP10A
   Evidence: PMID 9070263, 11355874, 25947375 Closed in the default model.

3849. Transport of 1-Eicosatetraenoylglycerophosphocholine (Delta 8, 11, 14, 17), Sn1-Lpc (20:4), Vescicular (MAR11669), EC 3.6.3.44, 3.6.3.1
   1-Eicosatetraenoylglycerophosphocholine (Delta 8, 11, 14, 17), Sn1-Lpc (20:4) [extracellular] => 1-Eicosatetraenoylglycerophosphocholine (Delta 8, 11, 14, 17), Sn1-Lpc (20:4) [cytosol]
   Evidence: PMID 10856719 Closed in the default model.

3850. Transport of 1-Eicosapentenoylglycerophosphocholine (Delta 5, 8, 11, 14, 17), Sn1-Lpc (20:5) (MAR11605), EC 3.6.3.44, 3.6.3.1
   ATP [cytosol] + H2O [cytosol] + 1-Eicosapentenoylglycerophosphocholine (Delta 5, 8, 11, 14, 17), Sn1-Lpc (20:5) [cytosol] => ADP [cytosol] + H+ [cytosol] + Pi [cytosol] + 1-Eicosapentenoylglycerophosphocholine (Delta 5, 8, 11, 14, 17), Sn1-Lpc (20:5) [extracellular]
   Genes: ABCB4 or ATP8B1 or ATP8B2 or ABCA1 or ATP10A
   Evidence: PMID 9070263, 11355874, 25947375 Closed in the default model.

3851. Transport of 1-Eicosapentenoylglycerophosphocholine (Delta 5, 8, 11, 14, 17), Sn1-Lpc (20:5), Vescicular (MAR11670), EC 3.6.3.44, 3.6.3.1
   1-Eicosapentenoylglycerophosphocholine (Delta 5, 8, 11, 14, 17), Sn1-Lpc (20:5) [extracellular] => 1-Eicosapentenoylglycerophosphocholine (Delta 5, 8, 11, 14, 17), Sn1-Lpc (20:5) [cytosol]
   Evidence: PMID 10856719 Closed in the default model.

3852. Transport of 1-Docosatetraenoylglycerophosphocholine (Delta 7, 10, 13, 16), Sn1-Lpc (22:4) (MAR11606), EC 3.6.3.44, 3.6.3.1
   ATP [cytosol] + H2O [cytosol] + 1-Docosatetraenoylglycerophosphocholine (Delta 7, 10, 13, 16), Sn1-Lpc (22:4) [cytosol] => ADP [cytosol] + H+ [cytosol] + Pi [cytosol] + 1-Docosatetraenoylglycerophosphocholine (Delta 7, 10, 13, 16), Sn1-Lpc (22:4) [extracellular]
   Genes: ABCB4 or ATP8B1 or ATP8B2 or ABCA1 or ATP10A
   Evidence: PMID 9070263, 11355874, 25947375 Closed in the default model.

3853. Transport of 1-Docosatetraenoylglycerophosphocholine (Delta 7, 10, 13, 16), Sn1-Lpc (22:4), Vescicular (MAR11671), EC 3.6.3.44, 3.6.3.1
   1-Docosatetraenoylglycerophosphocholine (Delta 7, 10, 13, 16), Sn1-Lpc (22:4) [extracellular] => 1-Docosatetraenoylglycerophosphocholine (Delta 7, 10, 13, 16), Sn1-Lpc (22:4) [cytosol]
   Evidence: PMID 10856719 Closed in the default model.

3854. Transport of 1-Docosapentenoylglycerophosphocholine (Delta 7, 10, 13, 16, 19), Sn1-Lpc (22:5)-W3 (MAR11607), EC 3.6.3.44, 3.6.3.1
   ATP [cytosol] + H2O [cytosol] + 1-Docosapentenoylglycerophosphocholine (Delta 7, 10, 13, 16, 19), Sn1-Lpc (22:5)-W3 [cytosol] => ADP [cytosol] + H+ [cytosol] + Pi [cytosol] + 1-Docosapentenoylglycerophosphocholine (Delta 7, 10, 13, 16, 19), Sn1-Lpc (22:5)-W3 [extracellular]
   Genes: ABCB4 or ATP8B1 or ATP8B2 or ABCA1 or ATP10A
   Evidence: PMID 9070263, 11355874, 25947375 Closed in the default model.

3855. Transport of 1-Docosapentenoylglycerophosphocholine (Delta 7, 10, 13, 16, 19), Sn1-Lpc (22:5)-W3, Vescicular (MAR11672), EC 3.6.3.44, 3.6.3.1
   1-Docosapentenoylglycerophosphocholine (Delta 7, 10, 13, 16, 19), Sn1-Lpc (22:5)-W3 [extracellular] => 1-Docosapentenoylglycerophosphocholine (Delta 7, 10, 13, 16, 19), Sn1-Lpc (22:5)-W3 [cytosol]
   Evidence: PMID 10856719 Closed in the default model.

3856. Transport of 1-Docosapentenoylglycerophosphocholine (Delta 4, 7, 10, 13, 16), Sn1-Lpc (22:5)-W6 (MAR11608), EC 3.6.3.44, 3.6.3.1
   ATP [cytosol] + H2O [cytosol] + 1-Docosapentenoylglycerophosphocholine (Delta 4, 7, 10, 13, 16), Sn1-Lpc (22:5)-W6 [cytosol] => ADP [cytosol] + H+ [cytosol] + Pi [cytosol] + 1-Docosapentenoylglycerophosphocholine (Delta 4, 7, 10, 13, 16), Sn1-Lpc (22:5)-W6 [extracellular]
   Genes: ABCB4 or ATP8B1 or ATP8B2 or ABCA1 or ATP10A
   Evidence: PMID 9070263, 11355874, 25947375 Closed in the default model.

3857. Transport of 1-Docosapentenoylglycerophosphocholine (Delta 4, 7, 10, 13, 16), Sn1-Lpc (22:5)-W6, Vescicular (MAR11673), EC 3.6.3.44, 3.6.3.1
   1-Docosapentenoylglycerophosphocholine (Delta 4, 7, 10, 13, 16), Sn1-Lpc (22:5)-W6 [extracellular] => 1-Docosapentenoylglycerophosphocholine (Delta 4, 7, 10, 13, 16), Sn1-Lpc (22:5)-W6 [cytosol]
   Evidence: PMID 10856719 Closed in the default model.

3858. Transport of 1-Lignocericylglycerophosphocholine (24:0), Lysopc A C24 (MAR11609), EC 3.6.3.44, 3.6.3.1
   ATP [cytosol] + H2O [cytosol] + 1-Lignocericylglycerophosphocholine (24:0), Lysopc A C24 [cytosol] => ADP [cytosol] + H+ [cytosol] + Pi [cytosol] + 1-Lignocericylglycerophosphocholine (24:0), Lysopc A C24 [extracellular]
   Genes: ABCB4 or ATP8B1 or ATP8B2 or ABCA1 or ATP10A
   Evidence: PMID 9070263, 11355874, 25947375 Closed in the default model.

3859. Transport of 1-Lignocericylglycerophosphocholine (24:0), Lysopc A C24, Vescicular (MAR11675), EC 3.6.3.44, 3.6.3.1
   1-Lignocericylglycerophosphocholine (24:0), Lysopc A C24 [extracellular] => 1-Lignocericylglycerophosphocholine (24:0), Lysopc A C24 [cytosol]
   Evidence: PMID 10856719 Closed in the default model.

3860. Transport of 1-Oleoylglycerophosphocholine (Delta 9) (MAR11610), EC 3.6.3.44, 3.6.3.1
   ATP [cytosol] + H2O [cytosol] + 1-Oleoylglycerophosphocholine (Delta 9) [cytosol] => ADP [cytosol] + H+ [cytosol] + Pi [cytosol] + 1-Oleoylglycerophosphocholine (Delta 9) [extracellular]
   Genes: ABCB4 or ATP8B1 or ATP8B2 or ABCA1 or ATP10A
   Evidence: PMID 9070263, 11355874, 25947375 Closed in the default model.

3861. Transport of 1-Oleoylglycerophosphocholine (Delta 9), Vescicular (MAR11676), EC 3.6.3.44, 3.6.3.1
   1-Oleoylglycerophosphocholine (Delta 9) [extracellular] => 1-Oleoylglycerophosphocholine (Delta 9) [cytosol]
   Evidence: PMID 10856719 Closed in the default model.

3862. Transport of 1-Palmitoleoylglycerophosphocholine (Delta 9) (MAR11611), EC 3.6.3.44, 3.6.3.1
   ATP [cytosol] + H2O [cytosol] + 1-Palmitoleoylglycerophosphocholine (Delta 9) [cytosol] => ADP [cytosol] + H+ [cytosol] + Pi [cytosol] + 1-Palmitoleoylglycerophosphocholine (Delta 9) [extracellular]
   Genes: ABCB4 or ATP8B1 or ATP8B2 or ABCA1 or ATP10A
   Evidence: PMID 9070263, 11355874, 25947375 Closed in the default model.

3863. Transport of 1-Palmitoleoylglycerophosphocholine (Delta 9), Vescicular (MAR11678), EC 3.6.3.44, 3.6.3.1
   1-Palmitoleoylglycerophosphocholine (Delta 9) [extracellular] => 1-Palmitoleoylglycerophosphocholine (Delta 9) [cytosol]
   Evidence: PMID 10856719 Closed in the default model.

3864. Transport of 1-Stearoylglycerophosphocholine (MAR11612), EC 3.6.3.44, 3.6.3.1
   ATP [cytosol] + H2O [cytosol] + 1-Stearoylglycerophosphocholine [cytosol] => ADP [cytosol] + H+ [cytosol] + Pi [cytosol] + 1-Stearoylglycerophosphocholine [extracellular]
   Genes: ABCB4 or ATP8B1 or ATP8B2 or ABCA1 or ATP10A
   Evidence: PMID 9070263, 11355874, 25947375 Closed in the default model.

3865. Transport of 1-Stearoylglycerophosphocholine, Vescicular (MAR11679), EC 3.6.3.44, 3.6.3.1
   1-Stearoylglycerophosphocholine [extracellular] => 1-Stearoylglycerophosphocholine [cytosol]
   Evidence: PMID 10856719 Closed in the default model.

3866. Transport of 1-Didecanoylglycerophosphoethanolamine (C12:0 Pe) (MAR11613), EC 3.6.3.1
   ATP [cytosol] + H2O [cytosol] + 1-Didecanoylglycerophosphoethanolamine (C12:0 Pe) [cytosol] => ADP [cytosol] + H+ [cytosol] + Pi [cytosol] + 1-Didecanoylglycerophosphoethanolamine (C12:0 Pe) [extracellular]
   Genes: ATP11A or ATP11C
   Evidence: PMID 25947375 Closed in the default model.

3867. Transport of 1-Didecanoylglycerophosphoethanolamine (C12:0 Pe), Vescicular (MAR11680), EC 3.6.3.44, 3.6.3.1
   1-Didecanoylglycerophosphoethanolamine (C12:0 Pe) [extracellular] => 1-Didecanoylglycerophosphoethanolamine (C12:0 Pe) [cytosol]
   Evidence: PMID 10856719 Closed in the default model.

3868. Transport of 1-Tridecanoylglycerophosphoethanolamine (C13:0 Pe) (MAR11614), EC 3.6.3.1
   ATP [cytosol] + H2O [cytosol] + 1-Tridecanoylglycerophosphoethanolamine (C13:0 Pe) [cytosol] => ADP [cytosol] + H+ [cytosol] + Pi [cytosol] + 1-Tridecanoylglycerophosphoethanolamine (C13:0 Pe) [extracellular]
   Genes: ATP11A or ATP11C
   Evidence: PMID 25947375 Closed in the default model.

3869. Transport of 1-Tridecanoylglycerophosphoethanolamine (C13:0 Pe), Vescicular (MAR11681), EC 3.6.3.44, 3.6.3.1
   1-Tridecanoylglycerophosphoethanolamine (C13:0 Pe) [extracellular] => 1-Tridecanoylglycerophosphoethanolamine (C13:0 Pe) [cytosol]
   Evidence: PMID 10856719 Closed in the default model.

3870. Transport of 1-Myristoylglycerophosphoethanolamine (C14:0 Pe) (MAR11615), EC 3.6.3.1
   ATP [cytosol] + H2O [cytosol] + 1-Myristoylglycerophosphoethanolamine (C14:0 Pe) [cytosol] => ADP [cytosol] + H+ [cytosol] + Pi [cytosol] + 1-Myristoylglycerophosphoethanolamine (C14:0 Pe) [extracellular]
   Genes: ATP11A or ATP11C
   Evidence: PMID 25947375 Closed in the default model.

3871. Transport of 1-Myristoylglycerophosphoethanolamine (C14:0 Pe), Vescicular (MAR11682), EC 3.6.3.44, 3.6.3.1
   1-Myristoylglycerophosphoethanolamine (C14:0 Pe) [extracellular] => 1-Myristoylglycerophosphoethanolamine (C14:0 Pe) [cytosol]
   Evidence: PMID 10856719 Closed in the default model.

3872. Transport of 1-Pentadecanoylglycerophosphoethanolamine (C15:0 Pe) (MAR11616), EC 3.6.3.1
   ATP [cytosol] + H2O [cytosol] + 1-Pentadecanoylglycerophosphoethanolamine (C15:0 Pe) [cytosol] => ADP [cytosol] + H+ [cytosol] + Pi [cytosol] + 1-Pentadecanoylglycerophosphoethanolamine (C15:0 Pe) [extracellular]
   Genes: ATP11A or ATP11C
   Evidence: PMID 25947375 Closed in the default model.

3873. Transport of 1-Pentadecanoylglycerophosphoethanolamine (C15:0 Pe), Vescicular (MAR11683), EC 3.6.3.44, 3.6.3.1
   1-Pentadecanoylglycerophosphoethanolamine (C15:0 Pe) [extracellular] => 1-Pentadecanoylglycerophosphoethanolamine (C15:0 Pe) [cytosol]
   Evidence: PMID 10856719 Closed in the default model.

3874. Transport of 1-Hexadecenoylglycerophosphoethanolamine (C16:1 Pe, Delta 9) (MAR11617), EC 3.6.3.1
   ATP [cytosol] + H2O [cytosol] + 1-Hexadecenoylglycerophosphoethanolamine (C16:1 Pe, Delta 9) [cytosol] => ADP [cytosol] + H+ [cytosol] + Pi [cytosol] + 1-Hexadecenoylglycerophosphoethanolamine (C16:1 Pe, Delta 9) [extracellular]
   Genes: ATP11A or ATP11C
   Evidence: PMID 25947375 Closed in the default model.

3875. Transport of 1-Hexadecenoylglycerophosphoethanolamine (C16:1 Pe, Delta 9), Vescicular (MAR11684), EC 3.6.3.44, 3.6.3.1
   1-Hexadecenoylglycerophosphoethanolamine (C16:1 Pe, Delta 9) [extracellular] => 1-Hexadecenoylglycerophosphoethanolamine (C16:1 Pe, Delta 9) [cytosol]
   Evidence: PMID 10856719 Closed in the default model.

3876. Transport of 1-Heptadecanoylglycerophosphoethanolamine (C17:0 Pe) (MAR11618), EC 3.6.3.1
   ATP [cytosol] + H2O [cytosol] + 1-Heptadecanoylglycerophosphoethanolamine (C17:0 Pe) [cytosol] => ADP [cytosol] + H+ [cytosol] + Pi [cytosol] + 1-Heptadecanoylglycerophosphoethanolamine (C17:0 Pe) [extracellular]
   Genes: ATP11A or ATP11C
   Evidence: PMID 25947375 Closed in the default model.

3877. Transport of 1-Heptadecanoylglycerophosphoethanolamine (C17:0 Pe), Vescicular (MAR11685), EC 3.6.3.44, 3.6.3.1
   1-Heptadecanoylglycerophosphoethanolamine (C17:0 Pe) [extracellular] => 1-Heptadecanoylglycerophosphoethanolamine (C17:0 Pe) [cytosol]
   Evidence: PMID 10856719 Closed in the default model.

3878. 1-Eicosatrienoylglycerophosphoethanolamine (Delta 11, 14, 17), Lpe (20:3) (MAR11619), EC 3.6.3.1
   ATP [cytosol] + H2O [cytosol] + 1-Eicosatrienoylglycerophosphoethanolamine (Delta 11, 14, 17), Lpe (20:3) [cytosol] => ADP [cytosol] + H+ [cytosol] + Pi [cytosol] + 1-Eicosatrienoylglycerophosphoethanolamine (Delta 11, 14, 17), Lpe (20:3) [extracellular]
   Genes: ATP11A or ATP11C
   Evidence: PMID 25947375 Closed in the default model.

3879. 1-Eicosatrienoylglycerophosphoethanolamine (Delta 11, 14, 17), Lpe (20:3), Vescicular (MAR11686), EC 3.6.3.44, 3.6.3.1
   1-Eicosatrienoylglycerophosphoethanolamine (Delta 11, 14, 17), Lpe (20:3) [extracellular] => 1-Eicosatrienoylglycerophosphoethanolamine (Delta 11, 14, 17), Lpe (20:3) [cytosol]
   Evidence: PMID 10856719 Closed in the default model.

3880. Transport of 1-Docosahexenoylglyceroethanolamine (Delta 4, 7, 10, 13, 16, 19), Lpe (22:6) (MAR11620), EC 3.6.3.1
   ATP [cytosol] + H2O [cytosol] + 1-Docosahexenoylglyceroethanolamine (Delta 4, 7, 10, 13, 16, 19), Lpe (22:6) [cytosol] => ADP [cytosol] + H+ [cytosol] + Pi [cytosol] + 1-Docosahexenoylglyceroethanolamine (Delta 4, 7, 10, 13, 16, 19), Lpe (22:6) [extracellular]
   Genes: ATP11A or ATP11C
   Evidence: PMID 25947375 Closed in the default model.

3881. Transport of 1-Docosahexenoylglyceroethanolamine (Delta 4, 7, 10, 13, 16, 19), Lpe (22:6), Vescicular (MAR11687), EC 3.6.3.44, 3.6.3.1
   1-Docosahexenoylglyceroethanolamine (Delta 4, 7, 10, 13, 16, 19), Lpe (22:6) [extracellular] => 1-Docosahexenoylglyceroethanolamine (Delta 4, 7, 10, 13, 16, 19), Lpe (22:6) [cytosol]
   Evidence: PMID 10856719 Closed in the default model.

3882. Transport of 2-Linoleoylglycerophosphoethanolamine (MAR11621), EC 3.6.3.1
   ATP [cytosol] + H2O [cytosol] + 2-Linoleoylglycerophosphoethanolamine [cytosol] => ADP [cytosol] + H+ [cytosol] + Pi [cytosol] + 2-Linoleoylglycerophosphoethanolamine [extracellular]
   Genes: ATP11A or ATP11C
   Evidence: PMID 25947375 Closed in the default model.

3883. Transport of 2-Linoleoylglycerophosphoethanolamine, Vescicular (MAR11688), EC 3.6.3.44, 3.6.3.1
   2-Linoleoylglycerophosphoethanolamine [extracellular] => 2-Linoleoylglycerophosphoethanolamine [cytosol]
   Evidence: PMID 10856719 Closed in the default model.

3884. Transport of 1-Arachidonoyl-Sn-Glycero-3-Phosphoethanolamine (MAR11622), EC 3.6.3.1
   ATP [cytosol] + H2O [cytosol] + 1-Arachidonoyl-Sn-Glycero-3-Phosphoethanolamine [cytosol] => ADP [cytosol] + H+ [cytosol] + Pi [cytosol] + 1-Arachidonoyl-Sn-Glycero-3-Phosphoethanolamine [extracellular]
   Genes: ATP11A or ATP11C
   Evidence: PMID 25947375 Closed in the default model.

3885. Transport of 1-Arachidonoyl-Sn-Glycero-3-Phosphoethanolamine, Vescicular (MAR11689), EC 3.6.3.44, 3.6.3.1
   1-Arachidonoyl-Sn-Glycero-3-Phosphoethanolamine [extracellular] => 1-Arachidonoyl-Sn-Glycero-3-Phosphoethanolamine [cytosol]
   Evidence: PMID 10856719 Closed in the default model.

3886. Transport of 1-Dihomo-Linolenoylglycerophosphoethanolamine (20:3, Delta 8, 11, 14) (MAR11623), EC 3.6.3.1
   ATP [cytosol] + H2O [cytosol] + 1-Dihomo-Linolenoylglycerophosphoethanolamine (20:3, Delta 8, 11, 14) [cytosol] => ADP [cytosol] + H+ [cytosol] + Pi [cytosol] + 1-Dihomo-Linolenoylglycerophosphoethanolamine (20:3, Delta 8, 11, 14) [extracellular]
   Genes: ATP11A or ATP11C
   Evidence: PMID 25947375 Closed in the default model.

3887. Transport of 1-Dihomo-Linolenoylglycerophosphoethanolamine (20:3, Delta 8, 11, 14), Vescicular (MAR11690), EC 3.6.3.44, 3.6.3.1
   1-Dihomo-Linolenoylglycerophosphoethanolamine (20:3, Delta 8, 11, 14) [extracellular] => 1-Dihomo-Linolenoylglycerophosphoethanolamine (20:3, Delta 8, 11, 14) [cytosol]
   Evidence: PMID 10856719 Closed in the default model.

3888. Transport of 1-Linoleoylglycerophosphoethanolamine (Delta 9, 12) (MAR11624), EC 3.6.3.1
   ATP [cytosol] + H2O [cytosol] + 1-Linoleoylglycerophosphoethanolamine (Delta 9,12) [cytosol] => ADP [cytosol] + H+ [cytosol] + Pi [cytosol] + 1-Linoleoylglycerophosphoethanolamine (Delta 9,12) [extracellular]
   Genes: ATP11A or ATP11C
   Evidence: PMID 25947375 Closed in the default model.

3889. Transport of 1-Linoleoylglycerophosphoethanolamine (Delta 9, 12), Vescicular (MAR11691), EC 3.6.3.44, 3.6.3.1
   1-Linoleoylglycerophosphoethanolamine (Delta 9,12) [extracellular] => 1-Linoleoylglycerophosphoethanolamine (Delta 9,12) [cytosol]
   Evidence: PMID 10856719 Closed in the default model.

3890. Transport of 1-Palmitoylglycerophosphoethanolamine (MAR11625), EC 3.6.3.1
   ATP [cytosol] + H2O [cytosol] + 1-Palmitoylglycerophosphoethanolamine [cytosol] => ADP [cytosol] + H+ [cytosol] + Pi [cytosol] + 1-Palmitoylglycerophosphoethanolamine [extracellular]
   Genes: ATP11A or ATP11C
   Evidence: PMID 25947375 Closed in the default model.

3891. Transport of 1-Palmitoylglycerophosphoethanolamine, Vescicular (MAR11693), EC 3.6.3.1
   1-Palmitoylglycerophosphoethanolamine [extracellular] => 1-Palmitoylglycerophosphoethanolamine [cytosol]
   Evidence: PMID 10856719 Closed in the default model.

3892. Transport of 1-Oleoylglycerophosphoethanolamine (Delta 9) (MAR11626), EC 3.6.3.1
   ATP [cytosol] + H2O [cytosol] + 1-Oleoylglycerophosphoethanolamine (Delta 9) [cytosol] => ADP [cytosol] + H+ [cytosol] + Pi [cytosol] + 1-Oleoylglycerophosphoethanolamine (Delta 9) [extracellular]
   Genes: ATP11A or ATP11C
   Evidence: PMID 25947375 Closed in the default model.

3893. Transport of 1-Oleoylglycerophosphoethanolamine (Delta 9), Vescicular (MAR11692), EC 3.6.3.1
   1-Oleoylglycerophosphoethanolamine (Delta 9) [extracellular] => 1-Oleoylglycerophosphoethanolamine (Delta 9) [cytosol]
   Evidence: PMID 10856719 Closed in the default model.

3894. Transport of 1-Palmitoylglycerophosphocholine (MAR11627), EC 3.6.3.44, 3.6.3.1
   ATP [cytosol] + H2O [cytosol] + 1-Palmitoylglycerophosphocholine [cytosol] => ADP [cytosol] + H+ [cytosol] + Pi [cytosol] + 1-Palmitoylglycerophosphocholine [extracellular]
   Genes: ABCB4 or ATP8B1 or ATP8B2 or ABCA1 or ATP10A
   Evidence: PMID 9070263, 11355874, 25947375 Closed in the default model.

3895. Transport of 1-Palmitoylglycerophosphocholine, Vescicular (MAR11677), EC 3.6.3.44, 3.6.3.1
   1-Palmitoylglycerophosphocholine [extracellular] => 1-Palmitoylglycerophosphocholine [cytosol]
   Evidence: PMID 10856719 Closed in the default model.

3896. Transport of 1-Stearoylglycerophosphoethanolamine (MAR11628), EC 3.6.3.1
   ATP [cytosol] + H2O [cytosol] + 1-Stearoylglycerophosphoethanolamine [cytosol] => ADP [cytosol] + H+ [cytosol] + Pi [cytosol] + 1-Stearoylglycerophosphoethanolamine [extracellular]
   Genes: ATP11A or ATP11C
   Evidence: PMID 25947375 Closed in the default model.

3897. Transport of 1-Stearoylglycerophosphoethanolamine, Vescicular (MAR11694), EC 3.6.3.1
   1-Stearoylglycerophosphoethanolamine [extracellular] => 1-Stearoylglycerophosphoethanolamine [cytosol]
   Evidence: PMID 10856719 Closed in the default model.

3898. Transport of Sphingomyelin (D18:0/24:1) (MAR11630)
   Sm (D18:0/24:1), Sphingomyelin [cytosol] => Sm (D18:0/24:1), Sphingomyelin [extracellular] Closed in the default model.

3899. Transport of Sphingomyelin (D18:0/24:1) Vescicular Transport (MAR11697), EC 3.6.3.1
   Sm (D18:0/24:1), Sphingomyelin [extracellular] => Sm (D18:0/24:1), Sphingomyelin [cytosol]
   Evidence: PMID 11581500, 10856719 Closed in the default model.

3900. Transport of Sphingomyelin (D18:0/24:1), Active Transport (MAR11696), EC 3.6.3.44
   ATP [cytosol] + H2O [cytosol] + Sm (D18:0/24:1), Sphingomyelin [cytosol] => ADP [cytosol] + H+ [cytosol] + Pi [cytosol] + Sm (D18:0/24:1), Sphingomyelin [extracellular]
   Genes: ABCB1 or ABCC1 Closed in the default model.

3901. Transport of Sphingomyelin (D18:1/14:0) (MAR11631)
   Sm (D18:1/14:0), Sphingomyelin [cytosol] => Sm (D18:1/14:0), Sphingomyelin [extracellular] Closed in the default model.

3902. Transport of Sphingomyelin (D18:1/14:0), Vescicular Transport (MAR11699), EC 3.6.3.1
   Sm (D18:1/14:0), Sphingomyelin [extracellular] => Sm (D18:1/14:0), Sphingomyelin [cytosol]
   Evidence: PMID 11581500, 10856719 Closed in the default model.

3903. Transport of Sphingomyelin (D18:1/14:0), Active Transport (MAR11698), EC 3.6.3.44
   ATP [cytosol] + H2O [cytosol] + Sm (D18:1/14:0), Sphingomyelin [cytosol] => ADP [cytosol] + H+ [cytosol] + Pi [cytosol] + Sm (D18:1/14:0), Sphingomyelin [extracellular]
   Genes: ABCB1 or ABCC1 Closed in the default model.

3904. Transport of Sphingomyelin (D18:1/15:0) (MAR11632)
   Sm (D18:1/15:0), Sphingomyelin [cytosol] => Sm (D18:1/15:0), Sphingomyelin [extracellular] Closed in the default model.

3905. Transport of Sphingomyelin (D18:1/15:0), Vescicular Transport (MAR11701), EC 3.6.3.1
   Sm (D18:1/15:0), Sphingomyelin [extracellular] => Sm (D18:1/15:0), Sphingomyelin [cytosol]
   Evidence: PMID 11581500, 10856719 Closed in the default model.

3906. Transport of Sphingomyelin (D18:1/15:0), Active Transport (MAR11700), EC 3.6.3.44
   ATP [cytosol] + H2O [cytosol] + Sm (D18:1/15:0), Sphingomyelin [cytosol] => ADP [cytosol] + H+ [cytosol] + Pi [cytosol] + Sm (D18:1/15:0), Sphingomyelin [extracellular]
   Genes: ABCB1 or ABCC1 Closed in the default model.

3907. Transport of Sphingomyelin (D18:1/16:0) (MAR11633)
   Sm (D18:1/16:0), Sphingomyelin [cytosol] => Sm (D18:1/16:0), Sphingomyelin [extracellular] Closed in the default model.

3908. Transport of Sphingomyelin (D18:1/16:0), Vescicular Transport (MAR11703), EC 3.6.3.1
   Sm (D18:1/16:0), Sphingomyelin [extracellular] => Sm (D18:1/16:0), Sphingomyelin [cytosol]
   Evidence: PMID 11581500, 10856719 Closed in the default model.

3909. Transport of Sphingomyelin (D18:1/16:0), Active Transport (MAR11702), EC 3.6.3.44
   ATP [cytosol] + H2O [cytosol] + Sm (D18:1/16:0), Sphingomyelin [cytosol] => ADP [cytosol] + H+ [cytosol] + Pi [cytosol] + Sm (D18:1/16:0), Sphingomyelin [extracellular]
   Genes: ABCB1 or ABCC1 Closed in the default model.

3910. Transport of Sphingomyelin (D18:1/16:1) (MAR11634)
   Sm (D18:1/16:1), Sphingomyelin [cytosol] => Sm (D18:1/16:1), Sphingomyelin [extracellular] Closed in the default model.

3911. Transport of Sphingomyelin (D18:1/16:1), Vescicular Transport (MAR11705), EC 3.6.3.1
   Sm (D18:1/16:1), Sphingomyelin [extracellular] => Sm (D18:1/16:1), Sphingomyelin [cytosol]
   Evidence: PMID 11581500, 10856719 Closed in the default model.

3912. Transport of Sphingomyelin (D18:1/16:1), Active Transport (MAR11704), EC 3.6.3.44
   ATP [cytosol] + H2O [cytosol] + Sm (D18:1/16:1), Sphingomyelin [cytosol] => ADP [cytosol] + H+ [cytosol] + Pi [cytosol] + Sm (D18:1/16:1), Sphingomyelin [extracellular]
   Genes: ABCB1 or ABCC1 Closed in the default model.

3913. Transport of Sphingomyelin (D18:1/17:0) (MAR11635), EC 2.3.1.13
   Sm (D18:1/17:0), Sphingomyelin [cytosol] => Sm (D18:1/17:0), Sphingomyelin [extracellular] Closed in the default model.

3914. Transport of Sphingomyelin (D18:1/17:0), Vescicular (MAR11707), EC 3.6.3.1
   Sm (D18:1/17:0), Sphingomyelin [extracellular] => Sm (D18:1/17:0), Sphingomyelin [cytosol]
   Evidence: PMID 11581500, 10856719 Closed in the default model.

3915. Transport of Sphingomyelin (D18:1/17:0), Active (MAR11706), EC 3.6.3.44
   ATP [cytosol] + H2O [cytosol] + Sm (D18:1/17:0), Sphingomyelin [cytosol] => ADP [cytosol] + H+ [cytosol] + Pi [cytosol] + Sm (D18:1/17:0), Sphingomyelin [extracellular]
   Genes: ABCB1 or ABCC1 Closed in the default model.